Pentose phosphate pathway in Lactobacillus crispatus
Subsystem of Lactobacillus crispatus strain UMNLC7 (Tjmoutinho/Lactobacillus), a genome-scale metabolic model of Lactobacillus crispatus. It holds 17 reactions and 15 genes.
The model file names no subsystems; reactions are grouped by the subsystem or pathway that their identifiers have in BiGG, VMH, KEGG or MetaCyc, so a group may be only a fragment of its pathway.

- ATP + D-Ribose ⇌ ADP + H+ + ribose-5-phosphate in the cytosol. ATP:D-ribose 5-phosphotransferase (EC 2.7.1.15), encoded by 47770__SBML_DOTJSBML_DOT__peg_._1575.
- ATP + ribose-5-phosphate ⇌ AMP + H+ + PRPP in the cytosol. ATP:D-ribose-5-phosphate diphosphotransferase (EC 2.7.6.1), encoded by 47770__SBML_DOTJSBML_DOT__peg_._1013 or 47770__SBML_DOTJSBML_DOT__peg_._99.
- Ribose 1-phosphate ⇌ ribose-5-phosphate in the cytosol. D-Ribose 1,5-phosphomutase (EC 5.4.2.2, 5.4.2.7), encoded by 47770__SBML_DOTJSBML_DOT__peg_._1879.
- ATP + 2-keto-3-deoxygluconate ⇌ ADP + H+ + 2-Keto-3-deoxy-6-phosphogluconate in the cytosol. ATP:2-dehydro-3-deoxy-D-gluconate 6-phosphotransferase (EC 2.7.1.178, 2.7.1.45), encoded by 47770__SBML_DOTJSBML_DOT__peg_._1888.
- 2-Keto-3-deoxy-6-phosphogluconate ⇌ Pyruvate + Glyceraldehyde3-phosphate in the cytosol. 2-dehydro-3-deoxy-D-gluconate-6-phosphate D-glyceraldehyde-3-phosphate-lyase (EC 4.1.2.-, 4.1.2.14), encoded by 47770__SBML_DOTJSBML_DOT__peg_._1113 and 47770__SBML_DOTJSBML_DOT__peg_._1113.
- Glyceraldehyde3-phosphate + Sedoheptulose7-phosphate ⇌ D-fructose-6-phosphate + D-Erythrose4-phosphate in the cytosol. sedoheptulose-7-phosphate:D-glyceraldehyde-3-phosphate glyceronetransferase (EC 2.2.1.2), encoded by 47770__SBML_DOTJSBML_DOT__peg_._1748.
- deoxyribose-5-phosphate ⇌ Acetaldehyde + Glyceraldehyde3-phosphate in the cytosol. 2-deoxy-D-ribose-5-phosphate acetaldehyde-lyase (D-glyceraldehyde-3-phosphate-forming) (EC 4.1.2.4), encoded by 47770__SBML_DOTJSBML_DOT__peg_._1746.
- Glyceraldehyde3-phosphate + Sedoheptulose7-phosphate → ribose-5-phosphate + D-Xylulose5-phosphate in the cytosol. Sedoheptulose-7-phosphate:D-glyceraldehyde-3-phosphate glycolaldehyde transferase (EC 2.2.1.1), no gene assigned.
- D-Ribulose5-phosphate ⇌ D-Xylulose5-phosphate in the cytosol. D-Ribulose-5-phosphate 3-epimerase (EC 5.1.3.1), encoded by 47770__SBML_DOTJSBML_DOT__peg_._402.
- Phosphate + D-Xylulose5-phosphate → H2O + Glyceraldehyde3-phosphate + Acetylphosphate in the cytosol. D-Xylulose 5-phosphate D-glyceraldehyde-3-phosphate-lyase (adding phosphate; acetyl-phosphate-forming) (EC 4.1.2.22, 4.1.2.9), encoded by 47770__SBML_DOTJSBML_DOT__peg_._1567.
- ATP + Glycerate ⇌ ADP + H+ + 2-Phospho-D-glycerate in the cytosol. ATP:(R)-glycerate 2-phosphotransferase (EC 2.7.1.-, 2.7.1.165, 2.7.1.31), encoded by 47770__SBML_DOTJSBML_DOT__peg_._2029.
- ADP + H+ + deoxyribose-5-phosphate ⇌ ATP + Thyminose in the cytosol. Deoxyribokinase (EC 2.7.1.15), encoded by 47770__SBML_DOTJSBML_DOT__peg_._1575.
- ATP + GLCN ⇌ ADP + H+ + 6-Phospho-D-gluconate in the cytosol. ATP:D-Gluconate 6-phosphotransferase (EC 2.7.1.12), encoded by 47770__SBML_DOTJSBML_DOT__peg_._756 or 47770__SBML_DOTJSBML_DOT__peg_._756.
- NADP + 6-Phospho-D-gluconate → NADPH + CO2 + D-Ribulose5-phosphate in the cytosol. 6-Phospho-D-gluconate:NADP+ 2-oxidoreductase (decarboxylating) (EC 1.1.1.351, 1.1.1.44), encoded by 47770__SBML_DOTJSBML_DOT__peg_._166.
- D-Ribulose5-phosphate → ribose-5-phosphate in the cytosol. D-ribose-5-phosphate aldose-ketose-isomerase (EC 5.3.1.6), no gene assigned.
- NADP + beta-D-Glucose 6-phosphate ⇌ NADPH + H+ + 6-phospho-D-glucono-1-5-lactone in the cytosol. beta-D-Glucose-6-phosphate:NADP+ 1-oxoreductase (EC 1.1.1.49), encoded by 47770__SBML_DOTJSBML_DOT__peg_._632.
- H2O + 6-phospho-D-glucono-1-5-lactone → H+ + 6-Phospho-D-gluconate in the cytosol. 6-Phospho-D-glucono-1,5-lactone lactonohydrolase (EC 3.1.1.31), encoded by 47770__SBML_DOTJSBML_DOT__peg_._1657.

Genes: 47770__SBML_DOTJSBML_DOT__peg_._1113, 47770__SBML_DOTJSBML_DOT__peg_._1575, 47770__SBML_DOTJSBML_DOT__peg_._1888, 47770__SBML_DOTJSBML_DOT__peg_._402, 47770__SBML_DOTJSBML_DOT__peg_._2029, 47770__SBML_DOTJSBML_DOT__peg_._1657, 47770__SBML_DOTJSBML_DOT__peg_._1748, 47770__SBML_DOTJSBML_DOT__peg_._1746, 47770__SBML_DOTJSBML_DOT__peg_._1013, 47770__SBML_DOTJSBML_DOT__peg_._99, 47770__SBML_DOTJSBML_DOT__peg_._166, 47770__SBML_DOTJSBML_DOT__peg_._1567, 47770__SBML_DOTJSBML_DOT__peg_._756, 47770__SBML_DOTJSBML_DOT__peg_._632, 47770__SBML_DOTJSBML_DOT__peg_._1879